Pathway: Streptomycin biosynthesis - Pediococcus pentosaceus SL4
KEGG pathway ppen00521
Organism: Pediococcus pentosaceus SL4 (Prokaryotes > Bacteria > Bacilli > Pediococcus)
Projected from a reference pathway through KEGG orthologs, so not all of it need apply to this organism.
Class: Metabolism > Biosynthesis of other secondary metabolites

[Reactions]
- D-Glucose 1-phosphate <=> D-Glucose 6-phosphate (R08639, EC 5.4.2.2). Catalysed by phosphoglucomutase: T256_02340.
- 1D-myo-Inositol 3-phosphate => myo-Inositol. 1D-myo-Inositol 3-phosphate + H2O <=> myo-Inositol + Orthophosphate (R01187, EC 3.1.3.25). Catalysed by myo-inositol-1(or 4)-monophosphatase: T256_05695.
- D-Glucose => D-Glucose 6-phosphate. ATP + D-Glucose <=> ADP + D-Glucose 6-phosphate (R00299, EC 2.7.1.2). Catalysed by glucokinase: T256_03880.
